AGORA2 Bradyrhizobium japonicum USDA 6: Inositol phosphate metabolism
Organism: Bradyrhizobium japonicum USDA 6
3 reactions and 1 gene.

- H2O + 1D-myo-inositol 1-phosphate(2-) -> myo-inositol + phosphate in the cytosol. Myo-Inositol 1-Phosphatase (EC 3.1.3.25), encoded by g.23376.CDS.8374.
- H2O + 1D-myo-inositol 3-phosphate(2-) -> myo-inositol + phosphate in the cytosol. Myo-Inositol 3-Phosphatase (EC 3.1.3.25), encoded by g.23376.CDS.8374.
- H2O + 1D-myo-inositol 4-phosphate(2-) -> myo-inositol + phosphate in the cytosol. Myo-Inositol 4-Phosphatase (EC 3.1.3.25), encoded by g.23376.CDS.8374.